One subsystem of AGORA2 Klebsiella pneumoniae UHKPC81, a genome-scale metabolic model of Klebsiella pneumoniae UHKPC81, version 2.01: 4 reactions and 9 genes.
Reactions are grouped by the subsystem they have in other AGORA2 strains.

reaction | equation | compartment | EC | gene rule | PMID
Diphosphomevalonate Decarboxylase, Cytosol | (R)-5-Diphosphomevalonate + ATP => ADP + CO2 + Isopentenyl diphosphate + phosphate | cytoplasm | - | WP_004178235.1 | -
Isopentenyl-Diphosphate D-Isomerase | Isopentenyl diphosphate <=> Dimethylallyl diphosphate | cytoplasm | 5.3.3.2 | WP_020802247.1 or HK36_RS12080 | -
(2E,6E)-farnesyl-diphosphate diphosphate-lyase(alpha-farnesene-forming) | Farnesyl diphosphate <=> alpha-Farnesene + Diphosphate | cytoplasm | - | HK36_RS20555 or WP_020801785.1 | -
Mevalonate Kinase (ATP) Cytosol | ATP + (R)-mevalonate => (R)-5-phosphonatomevalonate(3-) + ADP + H+ | cytoplasm | - | HK36_RS0125920 or WP_004151053.1 or WP_020802571.1 or HK36_RS07035 | -

Genes: WP_004178235.1, HK36_RS20555, WP_020801785.1, WP_020802247.1, HK36_RS12080, HK36_RS0125920, WP_004151053.1, WP_020802571.1, HK36_RS07035

Subsystem: Squalene and cholesterol synthesis